Organism: Homo sapiens
Category: Metabolite Pathway / Metabolic

Summary:
A triglyceride (TG, triacylglycerol, TAG, or triacylglyceride) is an ester derived from glycerol and three fatty acids. Triglycerides are the main constituents of body fat in humans and other animals, as well as vegetable fat. They are also present in the blood to enable the bidirectional transference of adipose fat and blood glucose from the liver, and are a major component of human skin oils. (Wikipedia) De novo biosynthesis of triglycerides is also known as the phosphatidic acid pathway, and it is mainly associated with the liver and adipose tissue. All membrane-localized enzymes are coloured dark green in the image. First, dihydroxyacetone phosphate (or glycerone phosphate) from glycolysis is used by the cytosolic enzyme glycerol-3-phosphate dehydrogenase [NAD(+)] to synthesize sn-glycerol 3-phosphate. Second, the mitochondrial outer membrane enzyme glycerol-3-phosphate acyltransferase esterifies an acyl-group to the sn-1 position of sn-glycerol 3-phosphate to form 1-acyl-sn-glycerol 3-phosphate (lysophosphatidic acid or LPA). The next three steps are localized to the endoplasmic reticulum membrane. The enzyme 1-acyl-sn-glycerol-3-phosphate acyltransferase converts LPA into phosphatidic acid (1,2-diacyl-sn-glycerol 3-phosphate) by esterifying an acyl-group to the sn-2 position of the glycerol backbone. Next, magnesium-dependent phosphatidate phosphatase catalyzes the conversion of phosphatidic acid into diacylglycerol. Last, the enzyme diacylglycerol O-acyltransferase synthesizes triacylglycerol from diacylglycerol and a fatty acyl-CoA.

Reactions and transport:
1. NADH + Dihydroxyacetone phosphate + Hydrogen Ion => NAD + Glycerol 3-phosphate; catalysed by Glycerol-3-phosphate dehydrogenase [NAD(+)], cytoplasmic (GPD1)
2. Pentadecanoyl-CoA + Glycerol 3-phosphate => Coenzyme A + LPA(15:0/0:0); catalysed by Glycerol-3-phosphate acyltransferase 1, mitochondrial (GPAM)
3. alpha-Linolenoyl-CoA + LPA(15:0/0:0) => Coenzyme A + PA(15:0/18:3(9Z,12Z,15Z)); catalysed by 1-acyl-sn-glycerol-3-phosphate acyltransferase alpha (AGPAT1)
4. Water + PA(15:0/18:3(9Z,12Z,15Z)) => DG(15:0/18:3(9Z,12Z,15Z)/0:0) + Phosphate; catalysed by Phosphatidate phosphatase LPIN1 (LPIN1)
5. Gondoyl-CoA + DG(15:0/18:3(9Z,12Z,15Z)/0:0) => Coenzyme A + TG(15:0/18:3(9Z,12Z,15Z)/20:1(11Z)); catalysed by Diacylglycerol O-acyltransferase 1 (DGAT1)

Linked pathways:
Glycolysis via Dihydroxyacetone phosphate

Proteins:
Glycerol-3-phosphate acyltransferase 1, mitochondrial (GPAM, Q9HCL2); Glycerol-3-phosphate dehydrogenase [NAD(+)], cytoplasmic (GPD1, P21695); 1-acyl-sn-glycerol-3-phosphate acyltransferase alpha (AGPAT1, Q99943); Diacylglycerol O-acyltransferase 1 (DGAT1, O75907); Phosphatidate phosphatase LPIN1 (LPIN1, Q14693)

Metabolites:
Coenzyme A; DG(15:0/18:3(9Z,12Z,15Z)/0:0); Dihydroxyacetone phosphate; Glycerol 3-phosphate; Gondoyl-CoA; Hydrogen Ion; LPA(15:0/0:0); NAD; NADH; PA(15:0/18:3(9Z,12Z,15Z)); Pentadecanoyl-CoA; Phosphate; TG(15:0/18:3(9Z,12Z,15Z)/20:1(11Z)); Water; alpha-Linolenoyl-CoA

References:
PMID 18238778, PMID 21873652, PMID 16214399, PMID 8944226, PMID 24549054, PMID 7772607, PMID 14702039, PMID 17974005

Pathway: De Novo Triacylglycerol Biosynthesis TG(15:0/18:3(9Z,12Z,15Z)/20:1(11Z)) (SMP0017468, PW018343)